Thiamine metabolism in Faecalibacterium prausnitzii M21/2
Subsystem of Faecalibacterium prausnitzii M21/2 (Venkateshwaran-32/microbiome_butyrate_production_research-), a genome-scale metabolic model of Faecalibacterium prausnitzii M21/2. It holds 9 reactions and 14 genes.

- 5-amino-1-(5-phospho-D-ribosyl)imidazole + H2O => 4-Amino-5-hydroxymethyl-2-methylpyrimidine + glycolaldehyde + 0.5 O2 + phosphate in the cytoplasm. 4-amino-5-hydroxymethyl-2-methylpyrimidine synthetase, encoded by g.1374.peg.577.
- 4-Amino-5-hydroxymethyl-2-methylpyrimidine + ATP => 4-Amino-2-methyl-5-phosphomethylpyrimidine + ADP + H+ in the cytoplasm. hydroxymethylpyrimidine kinase (ATP) (EC 2.7.1.49), encoded by 411485.10.peg.2295.
- 4-Amino-2-methyl-5-phosphomethylpyrimidine + ATP => 2-Methyl-4-amino-5-hydroxymethylpyrimidine diphosphate + ADP in the cytoplasm. phosphomethylpyrimidine kinase (EC 2.7.4.7), encoded by 411485.10.peg.2295.
- 2-Methyl-4-amino-5-hydroxymethylpyrimidine diphosphate + 4-Methyl-5-(2-phosphoethyl)-thiazole + H+ => Diphosphate + Thiamin monophosphate in the cytoplasm. thiamine-phosphate diphosphorylase (EC 2.5.1.3), encoded by 411485.10.peg.132.
- 5-amino-1-(5-phospho-D-ribosyl)imidazole + H2O + NAD+ => 4-Amino-2-methyl-5-phosphomethylpyrimidine + 2 Formate + 3 H+ + NADH in the cytoplasm. 4-amino-2-methyl-5-phosphomethylpyrimidine synthetase, encoded by 411485.10.peg.133.
- ATP + L-cysteine + 1-deoxy-D-xylulose 5-phosphate + L-tyrosine => 4-Hydroxy-benzyl alcohol + 4-Methyl-5-(2-phosphoethyl)-thiazole + L-alanine + AMP + CO2 + H2O + H+ + Diphosphate in the cytoplasm. thiazole phosphate synthesis, encoded by (g.1374.peg.1183 or g.1374.peg.1673 or g.1374.peg.1177 or g.1374.peg.428 or g.1374.peg.96) and unknown genes.
- ATP + Thiamin => AMP + H+ + Thiamine diphosphate in the cytoplasm. Thiamin Pyrophosphokinase (Ec 2.7.6.2), encoded by g.1374.peg.1267.
- H2O + Thiamin => 4-Amino-5-hydroxymethyl-2-methylpyrimidine + 4-Methyl-5-(2-hydroxyethyl)-thiazole + H+ in the cytoplasm. thiaminase (EC 3.5.99.2), encoded by g.1374.peg.1189 or g.1374.peg.643 or g.1374.peg.2753.
- 4-Methyl-5-(2-hydroxyethyl)-thiazole + ATP => 4-Methyl-5-(2-phosphoethyl)-thiazole + ADP + H+ in the cytoplasm. hydroxyethylthiazole kinase (EC 2.7.1.50), encoded by g.1374.peg.446.